D-Glutamine and D-glutamate metabolism in Prevotella intermedia (strain 17)
Subsystem of Path2Models BMID000000142519, a genome-scale metabolic model of Prevotella intermedia (strain 17). It holds 6 reactions and 6 genes.
The model assigns no subsystems; reactions are grouped by the KEGG pathway of their KEGG reaction, so a group may be only a fragment of its pathway. Arrows are two-way because the pipeline did not curate directions.

1. UDP-N-acetylmuramoyl-L-alanine:D-glutamate ligase(ADP-forming), EC 6.3.2.9
   H(+) + ADP + phosphate + UDP-N-acetylmuramoyl-L-alanyl-D-glutamate(4-) ⇌ UDP-N-acetylmuramoyl-L-alaninate(3-) + ATP + D-glutamate  (intracellular)
   Genes: PIN17_A0317
   KEGG R02783

2. glutamate racemase, EC 5.1.1.3
   L-glutamate ⇌ D-glutamate  (intracellular)
   Genes: PIN17_A0678
   KEGG R00260

3. UDP-N-acetylmuramate:L-alanine ligase (ADP-forming), EC 6.3.2.8
   H(+) + UDP-N-acetylmuramoyl-L-alaninate(3-) + ADP + phosphate ⇌ ATP + L-alanine zwitterion + UDP-N-acetyl-alpha-D-muramate  (intracellular)
   Genes: PIN17_A0314
   KEGG R03193

4. L-Glutamine amidohydrolase, EC 1.4.1.13, 1.4.7.1, 3.5.1.2, 3.5.1.38, 4.3.3.6, 6.3.5.4, 6.3.5.5
   H2O + L-glutamine zwitterion ⇌ NH4(+) + L-glutamate  (intracellular)
   Genes: PIN17_A0326
   KEGG R00256

5. L-Glutamate:NADP+ oxidoreductase (deaminating), EC 1.4.1.13, 1.4.1.2, 1.4.1.3, 1.4.1.4
   H2O + NADP(+) + L-glutamate ⇌ H(+) + NH4(+) + 2-oxoglutarate + NADPH  (intracellular)
   Genes: PIN17_A1094 or PIN17_A1472
   KEGG R00248

6. L-glutamate:NAD+ oxidoreductase (deaminating), EC 1.4.1.2, 1.4.1.3, 1.4.1.4
   H2O + NAD(+) + L-glutamate ⇌ H(+) + NADH(2-) + NH4(+) + 2-oxoglutarate  (intracellular)
   Genes: PIN17_A1094 or PIN17_A1472
   KEGG R00243

Genes: PIN17_A1094, PIN17_A1472, PIN17_A0314, PIN17_A0317, PIN17_A0678, PIN17_A0326